Starch and sucrose metabolism in Listeria monocytogenes serotype 1/2a (strain 08-5923)
Subsystem of Path2Models BMID000000141212, a genome-scale metabolic model of Listeria monocytogenes serotype 1/2a (strain 08-5923). It holds 20 reactions and 24 genes.
The model assigns no subsystems; reactions are grouped by the KEGG pathway of their KEGG reaction, so a group may be only a fragment of its pathway. Arrows are two-way because the pipeline did not curate directions.

1. alpha-D-Glucose 6-phosphate ketol-isomerase, EC 5.3.1.9
   beta-D-fructofuranose 6-phosphate(2-) <=> alpha-D-glucose 6-phosphate(2-)  (intracellular)
   Genes: LM5923_2516 or MetaCyc_GH7Z_2577_MONOMER
   KEGG R02740

2. alpha-D-Glucose 1-phosphate 1,6-phosphomutase, EC 5.4.2.10, 5.4.2.2, 5.4.2.5, 5.4.2.6, 5.4.2.8
   alpha-D-glucose 6-phosphate(2-) <=> alpha-D-glucose 1-phosphate(2-)  (intracellular)
   Genes: LM5923_2619 or MetaCyc_GH7Z_2681_MONOMER
   KEGG R00959

3. UTP:alpha-D-glucose-1-phosphate uridylyltransferase, EC 2.7.7.9
   H(+) + diphosphate(3-) + UDP-D-glucose(2-) <=> H(+) + UTP (3-) + alpha-D-glucose 1-phosphate(2-)  (intracellular)
   Genes: LM5923_1115
   KEGG R00289

4. sucrose:phosphate alpha-D-glucosyltransferase, EC 2.4.1.7
   sucrose + phosphate <=> beta-D-fructofuranose + alpha-D-glucose 1-phosphate(2-)  (intracellular)
   Genes: LM5923_0017 or LM5923_0124 or LM5923_0300 or MetaCyc_GH7Z_306_MONOMER
   KEGG R00803, R06034

5. ATP:D-fructose 6-phosphotransferase, EC 2.7.1.1, 2.7.1.4
   H(+) + ADP + beta-D-fructofuranose 6-phosphate(2-) <=> beta-D-fructofuranose + ATP  (intracellular)
   Genes: LM5923_0847
   KEGG R00760, R00867

6. sucrose alpha-glucohydrolase, EC 3.2.1.20, 3.2.1.21, 3.2.1.22, 3.2.1.26, 3.2.1.48
   sucrose + H2O <=> beta-D-fructofuranose + alpha-D-glucose  (intracellular)
   Genes: LM5923_2784
   KEGG R00802, R06088

7. ATP:alpha-D-glucose 6-phosphotransferase, EC 2.7.1.1, 2.7.1.2
   H(+) + alpha-D-glucose 6-phosphate(2-) + ADP <=> ATP + alpha-D-glucose  (intracellular)
   Genes: LM5923_1431
   KEGG R01786

8. D-Glucoside glucohydrolase, EC 3.2.1.21
   H2O + D-glucoside <=> a primary alcohol + alpha-D-glucose  (intracellular)
   Genes: LM5923_0078 or LM5923_0405 or LM5923_1880
   KEGG R03527

9. maltose glucohydrolase, EC 3.2.1.20
   maltose + H2O <=> 2 alpha-D-glucose  (intracellular)
   Genes: LM5923_2784
   KEGG R00028, R06084

10. 1,4-alpha-D-Glucan glucohydrolase, EC 3.2.1.10, 3.2.1.3
   starch + H2O <=> starch + alpha-D-glucose  (intracellular)
   Genes: LM5923_0299 or LM5923_2783
   KEGG R01790, R01791

11. Isomaltose 6-alpha-D-glucanohydrolase, EC 3.2.1.10, 3.2.1.21
   H2O + isomaltose <=> D-glucopyranose + alpha-D-glucose  (intracellular)
   Genes: LM5923_0299 or LM5923_2783 or MetaCyc_GH7Z_305_MONOMER
   KEGG R01718

12. alpha-D-Glucose 6-phosphate phosphohydrolase, EC 3.1.3.9
   H2O + alpha-D-glucose 6-phosphate(2-) <=> phosphate + alpha-D-glucose  (intracellular)
   Genes: LM5923_1431
   KEGG R01788

13. alpha,alpha-Trehalose-6-phosphate phosphoglucohydrolase, EC 3.2.1.122, 3.2.1.93
   H2O + alpha,alpha-trehalose 6-phosphate(2-) <=> D-glucopyranose + beta-D-glucose 6-phosphate(2-)  (intracellular)
   Genes: LM5923_0895 or LM5923_1345
   KEGG R00837, R06113

14. beta-D-Glucose 1-phosphate 1,6-phosphomutase, EC 5.4.2.6
   beta-D-glucose 1-phosphate(2-) <=> beta-D-glucose 6-phosphate(2-)  (intracellular)
   Genes: LM5923_0026
   KEGG R02728

15. Maltose:phosphate 1-beta-D-glucosyltransferase, EC 2.4.1.8
   maltose + phosphate <=> D-glucopyranose + beta-D-glucose 1-phosphate(2-)  (intracellular)
   Genes: LM5923_2275
   KEGG R01555, R06040

16. 1,4-alpha-D-Glucan:1,4-alpha-D-glucan 4-alpha-D-glycosyltransferase, EC 2.4.1.25
   maltose <=> D-glucopyranose + linear maltodextrin  (intracellular)
   Genes: LM5923_2784
   KEGG R05196, R06069

17. cellobiose glucohydrolase, EC 3.2.1.21
   H2O + cellobiose <=> 2 beta-D-glucose  (intracellular)
   Genes: LM5923_0078 or LM5923_0405 or LM5923_1880
   KEGG R00026

18. 1,4-beta-D-Glucan glucohydrolase, EC 3.2.1.21
   H2O + Cellulose <=> beta-D-glucose + Cellulose  (intracellular)
   Genes: LM5923_0078 or LM5923_0405 or LM5923_1880
   KEGG R02887, R06077

19. R02780, EC 2.7.1.69
   2 H(+) + alpha,alpha-trehalose 6-phosphate(2-) + Protein histidine <=> alpha,alpha-trehalose + Protein N(pi)-phospho-L-histidine  (intracellular)
   Genes: LM5923_1053 or LM5923_1346
   KEGG R02780, R06229

20. Protein-N(pai)-phosphohistidine:sugar N(pai)-phosphotransferase, EC 2.7.1.69
   2 H(+) + maltose 6'-phosphate(2-) + Protein histidine <=> maltose + Protein N(pi)-phospho-L-histidine  (intracellular)
   Genes: LM5923_1053
   KEGG R04111, R06236

Genes: LM5923_2516, MetaCyc_GH7Z_2577_MONOMER, LM5923_2619, MetaCyc_GH7Z_2681_MONOMER, LM5923_1431, LM5923_1115, LM5923_0847, LM5923_0078, LM5923_0405, LM5923_1880, LM5923_2784, LM5923_0895, LM5923_1345, LM5923_0026, LM5923_2275, LM5923_0017, LM5923_0124, LM5923_0300, MetaCyc_GH7Z_306_MONOMER, LM5923_0299, LM5923_2783, MetaCyc_GH7Z_305_MONOMER, LM5923_1053, LM5923_1346